NP_bin_29_pep (JianfengLiu1/Biohydrogen_GEMs_iMeta): Amino Acid Metabolism
Organism: an organism or community that the file does not name
29 reactions and 1 gene.
The model file names no subsystems; reactions are grouped by the subsystem or pathway that their identifiers have in BiGG, VMH, KEGG or MetaCyc, so a group may be only a fragment of its pathway.

1. Aminopeptidase (AMPEP1)
   Gly asn L + H2O <-> L-Asparagine + Glycine  (cytosol)
   Genes: NP_bin_29_GM000289

2. Aminopeptidase (AMPEP10)
   Gly asp L + H2O <-> L-Aspartate + Glycine  (cytosol)
   Genes: NP_bin_29_GM000289

3. Aminopeptidase (AMPEP13)
   Ala L asp L + H2O <-> L-Alanine + L-Aspartate  (cytosol)
   Genes: NP_bin_29_GM000289

4. Aminopeptidase (AMPEP12)
   Ala-Gln + H2O <-> L-Alanine + L-Glutamine  (cytosol)
   Genes: NP_bin_29_GM000289

5. Aminopeptidase (AMPEP14)
   H2O + H+ + Met L ala L C8H16N2O3S <-> L-Alanine + L-Methionine  (cytosol)
   Genes: NP_bin_29_GM000289

6. Aminopeptidase (AMPEP2)
   Ala-L-Thr-L + H2O <-> L-Alanine + L-Threonine  (cytosol)
   Genes: NP_bin_29_GM000289

7. Aminopeptidase (AMPEP4)
   L-alanylglycine + H2O <-> L-Alanine + Glycine  (cytosol)
   Genes: NP_bin_29_GM000289

8. Aminopeptidase (AMPEP5)
   Ala L glu L + H2O <-> L-Alanine + L-Glutamate  (cytosol)
   Genes: NP_bin_29_GM000289

9. Aminopeptidase (AMPEP6)
   Ala-Leu + H2O <-> L-Alanine + L-Leucine  (cytosol)
   Genes: NP_bin_29_GM000289

10. Aminopeptidase (AMPEP7)
   Ala-His + H2O <-> L-Alanine + L-Histidine  (cytosol)
   Genes: NP_bin_29_GM000289

11. Gly-Leu aminopeptidase (GLYLEUAP)
   Gly-Leu + H2O <-> Glycine + L-Leucine + H+  (cytosol)
   Genes: NP_bin_29_GM000289

12. Aminopeptidase (AMPEP3)
   Gly-Gln + H2O <-> L-Glutamine + Glycine  (cytosol)
   Genes: NP_bin_29_GM000289

13. Aminopeptidase (AMPEP8)
   Gly glu L + H2O <-> L-Glutamate + Glycine  (cytosol)
   Genes: NP_bin_29_GM000289

14. Aminopeptidase (AMPEP9)
   Gly-Met + H2O <-> Glycine + L-Methionine  (cytosol)
   Genes: NP_bin_29_GM000289

15. Gly-Cys aminopeptidase (GLYCYSAP)
   Gly-Cys + H2O <-> L-Cysteine + Glycine + H+  (cytosol)
   Genes: NP_bin_29_GM000289

16. Gly-Phe aminopeptidase (GLYPHEAP)
   Gly-Phe + H2O <-> Glycine + L-Phenylalanine + H+  (cytosol)
   Genes: NP_bin_29_GM000289

17. Gly-Try aminopeptidase (GLYTYRAP)
   Gly-Tyr + H2O <-> Glycine + L-Tyrosine + H+  (cytosol)
   Genes: NP_bin_29_GM000289

18. Phospho-threonine phosphatase (PTHRP)
   H2O + L-Threonine O-3-phosphate <-> Phosphate + L-Threonine  (cytosol)

19. Argininosuccinate synthase, reversible (ARGSS2)
   L-Aspartate + ATP + L-Citrulline -> AMP + N(omega)-(L-Arginino)succinate + Diphosphate  (cytosol)

20. Aminopeptidase (AMPEP11)
   Gly pro L C7H12N2O3 + H2O -> Glycine + H+ + L-Proline  (cytosol)
   Genes: NP_bin_29_GM000289

21. Aminopeptidase (AMPEP15)
   H2O + Proline-histidine-glutamine tripeptide -> L-Glutamate + L-Histidine + L-Proline  (cytosol)
   Genes: NP_bin_29_GM000289

22. Aminopeptidase (AMPEP16)
   H2O + Lysine-glutamine-glycine tripeptide -> L-Glutamate + Glycine + L-Lysine  (cytosol)
   Genes: NP_bin_29_GM000289

23. Aminopeptidase (AMPEP17)
   Glycine-glycine-glutamine tripeptide + H2O -> L-Glutamine + 2 Glycine  (cytosol)
   Genes: NP_bin_29_GM000289

24. Aminopeptidase (AMPEP18)
   H2O + Serine-glutamine-glycine tripeptide -> L-Glutamate + Glycine + L-Serine  (cytosol)
   Genes: NP_bin_29_GM000289

25. Phosphoserine:homoserine phosphotransferase (STPT1)
   L-Homoserine + O-Phospho-L-serine -> O-Phospho-L-homoserine + L-Serine  (cytosol)

26. 3-isopropylmalate dehydrogenase (IPMD_1)
   3-Carboxy-2-hydroxy-4-methylpentanoate + Nicotinamide adenine dinucleotide -> (2S)-2-isopropyl-3-oxosuccinate + H+ + Nicotinamide adenine dinucleotide - reduced  (cytosol)

27. (2S)-2-isopropyl-3-oxosuccinate decarboxylation (spontaneous) (IPMD2)
   (2S)-2-isopropyl-3-oxosuccinate + H+ -> 4-Methyl-2-oxopentanoate + CO2  (cytosol)

28. Phosphoribosyl-ATP pyrophosphatase (PRATPP_1)
   H2O + 1-(5-Phosphoribosyl)-ATP -> Diphosphate + 1-(5-Phosphoribosyl)-AMP  (cytosol)

29. Shikimate kinase (SHKK_1)
   ATP + Shikimate -> ADP + Shikimate 5-phosphate  (cytosol)